Lactobacillus casei LcY (Tjmoutinho/Lactobacillus): Phenylalanine, tyrosine and tryptophan biosynthesis
Organism: Lacticaseibacillus casei LcY
7 reactions and 9 genes.
The model file names no subsystems; reactions are grouped by the subsystem or pathway that their identifiers have in BiGG, VMH, KEGG or MetaCyc, so a group may be only a fragment of its pathway.

1. Shikimate:NADP+ 3-oxidoreductase, EC 1.1.1.25, 1.1.1.282
   NADP + Shikimate <=> NADPH + H+ + 3-Dehydroshikimate  (cytosol)
   Genes: 1321951_._5_._peg_._550 or 1321951_._5_._peg_._552

2. L-arogenate:2-oxoglutarate aminotransferase, EC 2.6.1.57, 2.6.1.78
   Oxaloacetate + Pretyrosine <=> L-Aspartate + Prephenate  (cytosol)
   Genes: 1321951_._5_._peg_._2292 or 1321951_._5_._peg_._917

3. N-(5-Phospho-D-ribosyl)anthranilate:pyrophosphate phosphoribosyl-transferase, EC 2.4.2.18
   Anthranilate + PRPP => PPi + H+ + N-5-phosphoribosyl-anthranilate  (cytosol)
   Genes: 1321951_._5_._peg_._81

4. N-(5-Phospho-beta-D-ribosyl)anthranilate ketol-isomerase, EC 5.3.1.24
   N-5-phosphoribosyl-anthranilate <=> 1-(2-carboxyphenylamino)-1-deoxyribulose 5-phosphate  (cytosol)
   Genes: 1321951_._5_._peg_._79

5. 1-(2-Carboxyphenylamino)-1-deoxy-D-ribulose-5-phosphate carboxy-lyase(cyclizing), EC 4.1.1.48
   H+ + 1-(2-carboxyphenylamino)-1-deoxyribulose 5-phosphate => H2O + CO2 + Indoleglycerol phosphate  (cytosol)
   Genes: 1321951_._5_._peg_._80

6. (1S,2R)-1-C-(indol-3-yl)glycerol 3-phosphate D-glyceraldehyde-3-phosphate-lyase, EC 4.1.2.8, 4.2.1.20
   Indoleglycerol phosphate <=> Glyceraldehyde3-phosphate + indol  (cytosol)
   Genes: 1321951_._5_._peg_._77 and 1321951_._5_._peg_._78

7. L-serine hydro-lyase (adding indole; L-tryptophan-forming), EC 4.2.1.122, 4.2.1.20
   L-Serine + indol => H2O + L-Tryptophan  (cytosol)
   Genes: 1321951_._5_._peg_._77 and 1321951_._5_._peg_._78

Genes: 1321951_._5_._peg_._77, 1321951_._5_._peg_._78, 1321951_._5_._peg_._550, 1321951_._5_._peg_._552, 1321951_._5_._peg_._2292, 1321951_._5_._peg_._917, 1321951_._5_._peg_._79, 1321951_._5_._peg_._81, 1321951_._5_._peg_._80